One subsystem of zhow (y1zh2/the-GEM-of-Kosakonia), a genome-scale metabolic model of an organism or community that the file does not name: 3 reactions and 2 genes.
The model file names no subsystems; reactions are grouped by the subsystem or pathway that their identifiers have in BiGG, VMH, KEGG or MetaCyc, so a group may be only a fragment of its pathway.

reaction | equation | compartment | EC | gene rule | PMID
6-phospho-beta-galactosidase | H2O + Lactose-6-phosphate <=> D-Galactose 6-phosphate + Beta-D-Glucose | cytosol | - | orf00036 | -
Alpha-D-Glucose 1-epimerase | D-Glucose <=> Beta-D-Glucose | cytosol | - | - | -
Acetolactate decarboxylase | (S)-2-Acetolactate + H+ => R Acetoin + CO2 | cytosol | 4.1.1.5 | orf00640 | -

Subsystem: Carbohydrate Metabolism